One subsystem of 1316408.3 (emmamglass/Bacterial_Pathogens_GENRE_Database), a genome-scale metabolic model of Streptococcus sp. HSISM1: 17 reactions and 10 genes.
The model file names no subsystems; reactions are grouped by the subsystem or pathway that their identifiers have in BiGG, VMH, KEGG or MetaCyc, so a group may be only a fragment of its pathway.
Gene identifiers with a prefix, such as scp:HMPREF0833_11097, appear to be sequence matches in KEGG and can belong to other species.

- Pyruvate + L-Valine <-> L-Alanine + 3-Methyl-2-oxobutanoate in the cytosol. Valine--Pyruvate Aminotransferase (EC 2.6.1.66), encoded by scp:HMPREF0833_11097.
- H2O + Acetyl-CoA + 3-Methyl-2-oxobutanoate -> CoA + H+ + 2-Isopropylmalate in the cytosol. 2-Isopropylmalate Synthase (EC 2.3.3.13, 4.1.3.12), encoded by scf:Spaf_0961.
- 2-Isopropylmalate <-> 2-Isopropylmaleate + H2O in the cytosol. Isopropylmalate Isomerase (EC 4.2.1.33), encoded by scf:Spaf_0964 or scf:Spaf_0965.
- 3-Isopropylmalate <-> H2O + 2-Isopropylmaleate in the cytosol. Isopropylmalate Isomerase (EC 4.2.1.33), encoded by scf:Spaf_0964 or scf:Spaf_0965.
- 2 Pyruvate + H+ -> CO2 + (2S)-2-hydroxy-2-methyl-3-oxobutanoate in the cytosol. (S)-2-acetolactate pyruvate-lyase (carboxylating) (EC 2.2.1.6, 4.1.3.18), encoded by scp:HMPREF0833_11917 or scp:HMPREF0833_11916.
- NADPH + H+ + (2S)-2-hydroxy-2-methyl-3-oxobutanoate <-> NADP + (2R)-2,3-dihydroxy-3-methylbutanoate in the cytosol. (R)-2,3-Dihydroxy-3-methylbutanoate:NADP+ oxidoreductase (isomerizing) (EC 1.1.1.86), encoded by scf:Spaf_0511.
- (2R)-2,3-dihydroxy-3-methylbutanoate -> H2O + 3-Methyl-2-oxobutanoate in the cytosol. (R)-2,3-Dihydroxy-3-methylbutanoate hydro-lyase (EC 4.2.1.9), encoded by scp:HMPREF0833_11566 or scp:HMPREF0833_10486.
- (2S)-2-hydroxy-2-methyl-3-oxobutanoate <-> 2-Oxo-3-hydroxyisovalerate in the cytosol. (S)-2-Acetolactate methylmutase (EC 1.1.1.86, 5.4.99.3), encoded by scf:Spaf_0511.
- NADP + 2,3-Dihydroxy-isovalerate <-> NADPH + H+ + 2-Oxo-3-hydroxyisovalerate in the cytosol. (R)-2,3-Dihydroxy-3-methylbutanoate:NADP+ oxidoreductase (EC 1.1.1.86), encoded by scf:Spaf_0511.
- 2,3-Dihydroxy-3-methylvalerate -> H2O + 3MOP in the cytosol. Dihydroxy-Acid Dehydratase (EC 4.2.1.9), encoded by scp:HMPREF0833_11566 or scp:HMPREF0833_10486.
- 3-Isopropylmalate + NAD <-> 2-isopropyl-3-oxosuccinate + NADH + H+ in the cytosol. (2R,3S)-3-isopropylmalate:NAD+ oxidoreductase (EC 1.1.1.85), encoded by scf:Spaf_0962.
- D-Citramalate <-> H2O + Citraconate in the cytosol. (R)-2-Methylmalate Hydro-Lyase (EC 4.2.1.35), encoded by scf:Spaf_0964 or scf:Spaf_0965.
- Citraconate + H2O <-> D-erythro-3-Methylmalate in the cytosol. 2-methylmaleate hydratase, encoded by scf:Spaf_0964 or scf:Spaf_0965.
- D-erythro-3-Methylmalate + NAD -> NADH + CO2 + 2-Oxobutyrate in the cytosol. (2R,3S)-3-methylmalate:NAD+ oxidoreductase (EC 1.1.1.85), encoded by scf:Spaf_0962.
- Pyruvate + H+ + 2-Oxobutyrate <-> CO2 + 2-Aceto-2-hydroxybutanoate in the cytosol. Acetolactate Synthase (EC 2.2.1.6), encoded by scp:HMPREF0833_11917 or scp:HMPREF0833_11916.
- 2-Aceto-2-hydroxybutanoate <-> (R)-3-Hydroxy-3-methyl-2-oxopentanoate in the cytosol. (S)-2-Aceto-2-hydroxybutanoate:NADP+ oxidoreductase (isomerizing) (EC 1.1.1.86, 5.4.99.3), encoded by scf:Spaf_0511.
- NADP + 2,3-Dihydroxy-3-methylvalerate <-> NADPH + H+ + (R)-3-Hydroxy-3-methyl-2-oxopentanoate in the cytosol. (R)-2,3-Dihydroxy-3-methylpentanoate:NADP+ oxidoreductase (EC 1.1.1.86), encoded by scf:Spaf_0511.

Subsystem: Valine, leucine and isoleucine biosynthesis